One subsystem of ecModel (SysBioChalmers/EnzymeConstrained_humanModels), a genome-scale metabolic model of Homo sapiens: 141 reactions and 51 genes.

- GAP -> methylglyoxal + Pi in the cytosol. HMR_8517 (EC 4.2.3.3), no gene assigned.
- GSH + methylglyoxal -> pmet_HMR_3853 in the cytosol. (arm), encoded by GLO1 or GLOD4.
- pmet_HMR_3853 [cytosol] + 2.4582e-07 prot_Q04760 [extracellular] -> (R)-S-lactoylglutathione [cytosol]. (No1), encoded by GLO1.
- (R)-S-lactoylglutathione + H2O -> pmet_HMR_3857 in the cytosol. (arm), encoded by HAGH or HAGHL.
- pmet_HMR_3857 [cytosol] + 1.5964e-07 prot_Q16775 [extracellular] -> D-lactate [cytosol] + GSH [cytosol] + H+ [cytosol]. (No1), encoded by HAGH.
- D-lactate [cytosol] + 2 ferricytochrome C [mitochondria] -> pmet_HMR_3859 [cytosol]. (arm), encoded by LDHD or CYB5D1.
- pmet_HMR_3859 [cytosol] + 1.8519e-07 prot_Q86WU2 [extracellular] -> 2 ferrocytochrome C [mitochondria] + 2 H+ [cytosol] + pyruvate [cytosol]. (No1), encoded by LDHD.
- H+ [cytosol] + NADH [cytosol] + pyruvate [cytosol] + 1.8519e-07 prot_Q86WU2 [extracellular] -> D-lactate [cytosol] + NAD+ [cytosol]. (reversible) (No1), encoded by LDHD.
- D-lactate [cytosol] + NAD+ [cytosol] + 1.8519e-07 prot_Q86WU2 [extracellular] -> H+ [cytosol] + NADH [cytosol] + pyruvate [cytosol]. (No1), encoded by LDHD.
- pmet_HMR_3859 [cytosol] + 1.8519e-07 prot_Q6P9G0 [extracellular] -> 2 ferrocytochrome C [mitochondria] + 2 H+ [cytosol] + pyruvate [cytosol]. (No2), encoded by CYB5D1.
- D-lactaldehyde + GSH + NAD+ -> pmet_HMR_8502_REV in the cytosol. (reversible) (arm), encoded by ADHFE1 or ADH6 or ADH1A or ADH7 or ADH1B or ADH5 or ADH4 or ADH1C.
- 0.0064977 prot_Q8IWW8 [extracellular] + pmet_HMR_8502_REV [cytosol] -> (R)-S-lactoylglutathione [cytosol] + H+ [cytosol] + NADH [cytosol]. (reversible) (No1), encoded by ADHFE1.
- (R)-S-lactoylglutathione + H+ + NADH -> pmet_HMR_8502 in the cytosol. (arm), encoded by ADHFE1 or ADH6 or ADH1A or ADH7 or ADH1B or ADH5 or ADH4 or ADH1C.
- 0.0064977 prot_Q8IWW8 [extracellular] + pmet_HMR_8502 [cytosol] -> D-lactaldehyde [cytosol] + GSH [cytosol] + NAD+ [cytosol]. (No1), encoded by ADHFE1.
- D-lactaldehyde + H2O + NAD+ -> pmet_HMR_8504 in the cytosol. (arm), encoded by ALDH3A2 or ALDH2 or ALDH1B1 or ALDH9A1 or ALDH7A1.
- 7.9365e-05 prot_P51648 [extracellular] + pmet_HMR_8504 [cytosol] -> D-lactate [cytosol] + 2 H+ [cytosol] + NADH [cytosol]. (No1), encoded by ALDH3A2.
- 7.9365e-05 prot_P05091 [extracellular] + pmet_HMR_8504 [cytosol] -> D-lactate [cytosol] + 2 H+ [cytosol] + NADH [cytosol]. (No2), encoded by ALDH2.
- 7.9365e-05 prot_P30837 [extracellular] + pmet_HMR_8504 [cytosol] -> D-lactate [cytosol] + 2 H+ [cytosol] + NADH [cytosol]. (No3), encoded by ALDH1B1.
- 7.9365e-05 prot_P49189 [extracellular] + pmet_HMR_8504 [cytosol] -> D-lactate [cytosol] + 2 H+ [cytosol] + NADH [cytosol]. (No4), encoded by ALDH9A1.
- 7.9365e-05 prot_P49419 [extracellular] + pmet_HMR_8504 [cytosol] -> D-lactate [cytosol] + 2 H+ [cytosol] + NADH [cytosol]. (No5), encoded by ALDH7A1.
- D-lactaldehyde + H+ + NADPH -> pmet_HMR_8509 in the cytosol. (arm), encoded by AKR7A2 or AKR1B1 or AKR1A1.
- 1.5518e-06 prot_O43488 [extracellular] + pmet_HMR_8509 [cytosol] -> NADP+ [cytosol] + propane-1,2-diol [cytosol]. (No1), encoded by AKR7A2.
- NAD+ + propane-1,2-diol -> pmet_HMR_8507 in the cytosol. (arm), encoded by ADHFE1 or ADH6 or PTGR3 or ADH1A or ADH7 or ADH1B or ADH5 or ADH4 or ADH1C.
- 0.0064977 prot_Q8IWW8 [extracellular] + pmet_HMR_8507 [cytosol] -> D-lactaldehyde [cytosol] + H+ [cytosol] + NADH [cytosol]. (No1), encoded by ADHFE1.
- 0.00038742 prot_P28332 [extracellular] + pmet_HMR_8507 [cytosol] -> D-lactaldehyde [cytosol] + H+ [cytosol] + NADH [cytosol]. (No2), encoded by ADH6.
- 0.00057249 prot_Q8N4Q0 [extracellular] + pmet_HMR_8507 [cytosol] -> D-lactaldehyde [cytosol] + H+ [cytosol] + NADH [cytosol]. (No3), encoded by PTGR3.
- 0.00038742 prot_P07327 [extracellular] + pmet_HMR_8507 [cytosol] -> D-lactaldehyde [cytosol] + H+ [cytosol] + NADH [cytosol]. (No4), encoded by ADH1A.
- 0.00038742 prot_P40394 [extracellular] + pmet_HMR_8507 [cytosol] -> D-lactaldehyde [cytosol] + H+ [cytosol] + NADH [cytosol]. (No5), encoded by ADH7.
- 0.00038742 prot_P00325 [extracellular] + pmet_HMR_8507 [cytosol] -> D-lactaldehyde [cytosol] + H+ [cytosol] + NADH [cytosol]. (No6), encoded by ADH1B.
- 1.5288e-07 prot_P11766 [extracellular] + pmet_HMR_8507 [cytosol] -> D-lactaldehyde [cytosol] + H+ [cytosol] + NADH [cytosol]. (No7), encoded by ADH5.
- 0.00038742 prot_P08319 [extracellular] + pmet_HMR_8507 [cytosol] -> D-lactaldehyde [cytosol] + H+ [cytosol] + NADH [cytosol]. (No8), encoded by ADH4.
- 0.00038742 prot_P00326 [extracellular] + pmet_HMR_8507 [cytosol] -> D-lactaldehyde [cytosol] + H+ [cytosol] + NADH [cytosol]. (No9), encoded by ADH1C.
- NAD+ + propane-1,2-diol -> pmet_HMR_8508 in the cytosol. (arm), encoded by ADHFE1 or ADH6 or PTGR3 or ADH1A or ADH7 or ADH1B or ADH5 or ADH4 or ADH1C.
- 0.0064977 prot_Q8IWW8 [extracellular] + pmet_HMR_8508 [cytosol] -> H+ [cytosol] + lactaldehyde [cytosol] + NADH [cytosol]. (No1), encoded by ADHFE1.
- H+ + lactaldehyde + NADPH -> pmet_HMR_3855 in the cytosol. (arm), encoded by AKR1B1 or AKR1B10.
- 1.9425e-06 prot_P15121 [extracellular] + pmet_HMR_3855 [cytosol] -> NADP+ [cytosol] + propane-1,2-diol [cytosol]. (No1), encoded by AKR1B1.
- 1.5518e-06 prot_O60218 [extracellular] + pmet_HMR_3855 [cytosol] -> NADP+ [cytosol] + propane-1,2-diol [cytosol]. (No2), encoded by AKR1B10.
- H2O + lactaldehyde + NAD+ -> pmet_HMR_8503 in the cytosol. (arm), encoded by ALDH3B1 or ALDH3A2 or ALDH3A1 or ALDH3B2 or ALDH9A1 or ALDH7A1 or ALDH1A3.
- 6.132e-06 prot_P43353 [extracellular] + pmet_HMR_8503 [cytosol] -> 2 H+ [cytosol] + L-lactate [cytosol] + NADH [cytosol]. (No1), encoded by ALDH3B1.
- 2 ferricytochrome C [mitochondria] + L-lactate [cytosol] -> pmet_HMR_8514 [mitochondria]. (arm), encoded by LDHD or CYB5D1.
- 0.0023803 prot_Q86WU2 [extracellular] + pmet_HMR_8514 [mitochondria] -> 2 ferrocytochrome C [mitochondria] + 2 H+ [cytosol] + pyruvate [cytosol]. (No1), encoded by LDHD.
- 0.0023803 prot_Q6P9G0 [extracellular] + pmet_HMR_8514 [mitochondria] -> 2 ferrocytochrome C [mitochondria] + 2 H+ [cytosol] + pyruvate [cytosol]. (No2), encoded by CYB5D1.
- 7.9365e-05 prot_P51648 [extracellular] + pmet_HMR_8503 [cytosol] -> 2 H+ [cytosol] + L-lactate [cytosol] + NADH [cytosol]. (No2), encoded by ALDH3A2.
- 6.132e-06 prot_P30838 [extracellular] + pmet_HMR_8503 [cytosol] -> 2 H+ [cytosol] + L-lactate [cytosol] + NADH [cytosol]. (No3), encoded by ALDH3A1.
- 6.132e-06 prot_P48448 [extracellular] + pmet_HMR_8503 [cytosol] -> 2 H+ [cytosol] + L-lactate [cytosol] + NADH [cytosol]. (No4), encoded by ALDH3B2.
- 7.9365e-05 prot_P49189 [extracellular] + pmet_HMR_8503 [cytosol] -> 2 H+ [cytosol] + L-lactate [cytosol] + NADH [cytosol]. (No5), encoded by ALDH9A1.
- 7.9365e-05 prot_P49419 [extracellular] + pmet_HMR_8503 [cytosol] -> 2 H+ [cytosol] + L-lactate [cytosol] + NADH [cytosol]. (No6), encoded by ALDH7A1.
- 6.132e-06 prot_P47895 [extracellular] + pmet_HMR_8503 [cytosol] -> 2 H+ [cytosol] + L-lactate [cytosol] + NADH [cytosol]. (No7), encoded by ALDH1A3.
- 0.00038742 prot_P28332 [extracellular] + pmet_HMR_8508 [cytosol] -> H+ [cytosol] + lactaldehyde [cytosol] + NADH [cytosol]. (No2), encoded by ADH6.
- 0.00057249 prot_Q8N4Q0 [extracellular] + pmet_HMR_8508 [cytosol] -> H+ [cytosol] + lactaldehyde [cytosol] + NADH [cytosol]. (No3), encoded by PTGR3.
- 0.00038742 prot_P07327 [extracellular] + pmet_HMR_8508 [cytosol] -> H+ [cytosol] + lactaldehyde [cytosol] + NADH [cytosol]. (No4), encoded by ADH1A.
- 0.00038742 prot_P40394 [extracellular] + pmet_HMR_8508 [cytosol] -> H+ [cytosol] + lactaldehyde [cytosol] + NADH [cytosol]. (No5), encoded by ADH7.
- 0.00038742 prot_P00325 [extracellular] + pmet_HMR_8508 [cytosol] -> H+ [cytosol] + lactaldehyde [cytosol] + NADH [cytosol]. (No6), encoded by ADH1B.
- 1.5288e-07 prot_P11766 [extracellular] + pmet_HMR_8508 [cytosol] -> H+ [cytosol] + lactaldehyde [cytosol] + NADH [cytosol]. (No7), encoded by ADH5.
- 0.00038742 prot_P08319 [extracellular] + pmet_HMR_8508 [cytosol] -> H+ [cytosol] + lactaldehyde [cytosol] + NADH [cytosol]. (No8), encoded by ADH4.
- 0.00038742 prot_P00326 [extracellular] + pmet_HMR_8508 [cytosol] -> H+ [cytosol] + lactaldehyde [cytosol] + NADH [cytosol]. (No9), encoded by ADH1C.
- 1.9425e-06 prot_P15121 [extracellular] + pmet_HMR_8509 [cytosol] -> NADP+ [cytosol] + propane-1,2-diol [cytosol]. (No2), encoded by AKR1B1.
- 2.0276e-05 prot_P14550 [extracellular] + pmet_HMR_8509 [cytosol] -> NADP+ [cytosol] + propane-1,2-diol [cytosol]. (No3), encoded by AKR1A1.
- 3.1281e-05 prot_P28332 [extracellular] + pmet_HMR_8502 [cytosol] -> D-lactaldehyde [cytosol] + GSH [cytosol] + NAD+ [cytosol]. (No2), encoded by ADH6.
- 3.1281e-05 prot_P07327 [extracellular] + pmet_HMR_8502 [cytosol] -> D-lactaldehyde [cytosol] + GSH [cytosol] + NAD+ [cytosol]. (No3), encoded by ADH1A.
- 3.1281e-05 prot_P40394 [extracellular] + pmet_HMR_8502 [cytosol] -> D-lactaldehyde [cytosol] + GSH [cytosol] + NAD+ [cytosol]. (No4), encoded by ADH7.
- 3.1281e-05 prot_P00325 [extracellular] + pmet_HMR_8502 [cytosol] -> D-lactaldehyde [cytosol] + GSH [cytosol] + NAD+ [cytosol]. (No5), encoded by ADH1B.
- 5.4466e-07 prot_P11766 [extracellular] + pmet_HMR_8502 [cytosol] -> D-lactaldehyde [cytosol] + GSH [cytosol] + NAD+ [cytosol]. (No6), encoded by ADH5.
- 3.1281e-05 prot_P08319 [extracellular] + pmet_HMR_8502 [cytosol] -> D-lactaldehyde [cytosol] + GSH [cytosol] + NAD+ [cytosol]. (No7), encoded by ADH4.
- 3.1281e-05 prot_P00326 [extracellular] + pmet_HMR_8502 [cytosol] -> D-lactaldehyde [cytosol] + GSH [cytosol] + NAD+ [cytosol]. (No8), encoded by ADH1C.
- 0.00038742 prot_P28332 [extracellular] + pmet_HMR_8502_REV [cytosol] -> (R)-S-lactoylglutathione [cytosol] + H+ [cytosol] + NADH [cytosol]. (reversible) (No2), encoded by ADH6.
- 0.00038742 prot_P07327 [extracellular] + pmet_HMR_8502_REV [cytosol] -> (R)-S-lactoylglutathione [cytosol] + H+ [cytosol] + NADH [cytosol]. (reversible) (No3), encoded by ADH1A.
- 0.00038742 prot_P40394 [extracellular] + pmet_HMR_8502_REV [cytosol] -> (R)-S-lactoylglutathione [cytosol] + H+ [cytosol] + NADH [cytosol]. (reversible) (No4), encoded by ADH7.
- 0.00038742 prot_P00325 [extracellular] + pmet_HMR_8502_REV [cytosol] -> (R)-S-lactoylglutathione [cytosol] + H+ [cytosol] + NADH [cytosol]. (reversible) (No5), encoded by ADH1B.
- 1.5288e-07 prot_P11766 [extracellular] + pmet_HMR_8502_REV [cytosol] -> (R)-S-lactoylglutathione [cytosol] + H+ [cytosol] + NADH [cytosol]. (reversible) (No6), encoded by ADH5.
- 0.00038742 prot_P08319 [extracellular] + pmet_HMR_8502_REV [cytosol] -> (R)-S-lactoylglutathione [cytosol] + H+ [cytosol] + NADH [cytosol]. (reversible) (No7), encoded by ADH4.
- 0.00038742 prot_P00326 [extracellular] + pmet_HMR_8502_REV [cytosol] -> (R)-S-lactoylglutathione [cytosol] + H+ [cytosol] + NADH [cytosol]. (reversible) (No8), encoded by ADH1C.
- pmet_HMR_3857 [cytosol] + 1.5964e-07 prot_Q6PII5 [extracellular] -> D-lactate [cytosol] + GSH [cytosol] + H+ [cytosol]. (No2), encoded by HAGHL.
- pmet_HMR_3853 [cytosol] + 2.4582e-07 prot_Q9HC38 [extracellular] -> (R)-S-lactoylglutathione [cytosol]. (No2), encoded by GLOD4.
- H+ + methylglyoxal + NADH -> pmet_HMR_3854 in the cytosol. (arm), encoded by AKR1B1 or AKR1B10.
- 0.00064599 prot_P15121 [extracellular] + pmet_HMR_3854 [cytosol] -> lactaldehyde [cytosol] + NAD+ [cytosol]. (No1), encoded by AKR1B1.
- 5.4466e-07 prot_O60218 [extracellular] + pmet_HMR_3854 [cytosol] -> lactaldehyde [cytosol] + NAD+ [cytosol]. (No2), encoded by AKR1B10.
- H+ + methylglyoxal + NADPH -> pmet_HMR_8497 in the cytosol. (arm), encoded by AKR7A2 or AKR1B1 or AKR1A1.
- 1.5518e-06 prot_O43488 [extracellular] + pmet_HMR_8497 [cytosol] -> hydroxyacetone [cytosol] + NADP+ [cytosol]. (No1), encoded by AKR7A2.
- H+ [cytosol] + hydroxyacetone [cytosol] + NADPH [cytosol] + O2 [cytosol] + 1.177e-05 prot_P05181 [extracellular] -> 2 H2O [cytosol] + methylglyoxal [cytosol] + NADP+ [cytosol]. (No1), encoded by CYP2E1.
- H+ [cytosol] + methylglyoxal [cytosol] + NADPH [cytosol] + 3.3029e-06 prot_Q9UBQ7 [extracellular] -> D-lactaldehyde [cytosol] + NADP+ [cytosol]. (No1), encoded by GRHPR.
- H+ + hydroxyacetone + NADPH -> pmet_HMR_8500 in the cytosol. (arm), encoded by AKR7A2 or AKR1B1 or AKR1A1.
- 1.5518e-06 prot_O43488 [extracellular] + pmet_HMR_8500 [cytosol] -> NADP+ [cytosol] + propane-1,2-diol [cytosol]. (No1), encoded by AKR7A2.
- 1.9425e-06 prot_P15121 [extracellular] + pmet_HMR_8500 [cytosol] -> NADP+ [cytosol] + propane-1,2-diol [cytosol]. (No2), encoded by AKR1B1.
- 4.2735e-05 prot_P14550 [extracellular] + pmet_HMR_8500 [cytosol] -> NADP+ [cytosol] + propane-1,2-diol [cytosol]. (No3), encoded by AKR1A1.
- 0.00064599 prot_P15121 [extracellular] + pmet_HMR_8497 [cytosol] -> hydroxyacetone [cytosol] + NADP+ [cytosol]. (No2), encoded by AKR1B1.
- 4.2735e-05 prot_P14550 [extracellular] + pmet_HMR_8497 [cytosol] -> hydroxyacetone [cytosol] + NADP+ [cytosol]. (No3), encoded by AKR1A1.
- acetaldehyde + H2O + NAD+ -> pmet_HMR_1568 in the cytosol. (arm), encoded by ALDH3B1 or ALDH3A1 or ALDH3B2 or ALDH1A3.
- 6.132e-06 prot_P43353 [extracellular] + pmet_HMR_1568 [cytosol] -> acetate [cytosol] + 2 H+ [cytosol] + NADH [cytosol]. (No1), encoded by ALDH3B1.
- 6.132e-06 prot_P30838 [extracellular] + pmet_HMR_1568 [cytosol] -> acetate [cytosol] + 2 H+ [cytosol] + NADH [cytosol]. (No2), encoded by ALDH3A1.
- 6.132e-06 prot_P48448 [extracellular] + pmet_HMR_1568 [cytosol] -> acetate [cytosol] + 2 H+ [cytosol] + NADH [cytosol]. (No3), encoded by ALDH3B2.
- 6.132e-06 prot_P47895 [extracellular] + pmet_HMR_1568 [cytosol] -> acetate [cytosol] + 2 H+ [cytosol] + NADH [cytosol]. (No4), encoded by ALDH1A3.
- malate + NAD+ -> pmet_HMR_4087 in the mitochondria. (arm), encoded by ME2 or ME3.
- pmet_HMR_4087 [mitochondria] + 5.0505e-06 prot_P23368 [extracellular] -> CO2 [mitochondria] + NADH [mitochondria] + pyruvate [mitochondria]. (No1), encoded by ME2.
- ATP [mitochondria] + HCO3- [mitochondria] + pyruvate [mitochondria] + 0.00099206 prot_P11498 [extracellular] -> ADP [mitochondria] + H+ [mitochondria] + OAA [mitochondria] + Pi [mitochondria]. (No1), encoded by PC.
- GTP [mitochondria] + OAA [mitochondria] + 5.144e-06 prot_Q16822 [extracellular] -> CO2 [mitochondria] + GDP [mitochondria] + PEP [mitochondria]. (No1), encoded by PCK2.
- H+ + NADH + pyruvate -> pmet_HMR_4280 in the mitochondria. (arm), encoded by LDHB or LDHA or UEVLD or LDHC or LDHAL6A or LDHAL6B.
- 1.0046e-06 prot_P07195 [extracellular] + pmet_HMR_4280 [mitochondria] -> L-lactate [mitochondria] + NAD+ [mitochondria]. (No1), encoded by LDHB.
- L-lactate + NAD+ -> pmet_HMR_4280_REV in the mitochondria. (reversible) (arm), encoded by LDHB or LDHA or UEVLD or LDHC or LDHAL6A or LDHAL6B.
- 4.6296e-06 prot_P07195 [extracellular] + pmet_HMR_4280_REV [mitochondria] -> H+ [mitochondria] + NADH [mitochondria] + pyruvate [mitochondria]. (reversible) (No1), encoded by LDHB.
- 4.6296e-06 prot_P00338 [extracellular] + pmet_HMR_4280_REV [mitochondria] -> H+ [mitochondria] + NADH [mitochondria] + pyruvate [mitochondria]. (reversible) (No2), encoded by LDHA.
- 4.6296e-06 prot_Q8IX04 [extracellular] + pmet_HMR_4280_REV [mitochondria] -> H+ [mitochondria] + NADH [mitochondria] + pyruvate [mitochondria]. (reversible) (No3), encoded by UEVLD.
- 4.6296e-06 prot_P07864 [extracellular] + pmet_HMR_4280_REV [mitochondria] -> H+ [mitochondria] + NADH [mitochondria] + pyruvate [mitochondria]. (reversible) (No4), encoded by LDHC.
- 4.6296e-06 prot_Q6ZMR3 [extracellular] + pmet_HMR_4280_REV [mitochondria] -> H+ [mitochondria] + NADH [mitochondria] + pyruvate [mitochondria]. (reversible) (No5), encoded by LDHAL6A.
- 4.6296e-06 prot_Q9BYZ2 [extracellular] + pmet_HMR_4280_REV [mitochondria] -> H+ [mitochondria] + NADH [mitochondria] + pyruvate [mitochondria]. (reversible) (No6), encoded by LDHAL6B.
- 1.0046e-06 prot_P00338 [extracellular] + pmet_HMR_4280 [mitochondria] -> L-lactate [mitochondria] + NAD+ [mitochondria]. (No2), encoded by LDHA.
- 1.0046e-06 prot_Q8IX04 [extracellular] + pmet_HMR_4280 [mitochondria] -> L-lactate [mitochondria] + NAD+ [mitochondria]. (No3), encoded by UEVLD.
- 1.0046e-06 prot_P07864 [extracellular] + pmet_HMR_4280 [mitochondria] -> L-lactate [mitochondria] + NAD+ [mitochondria]. (No4), encoded by LDHC.
- 1.0046e-06 prot_Q6ZMR3 [extracellular] + pmet_HMR_4280 [mitochondria] -> L-lactate [mitochondria] + NAD+ [mitochondria]. (No5), encoded by LDHAL6A.
- 1.0046e-06 prot_Q9BYZ2 [extracellular] + pmet_HMR_4280 [mitochondria] -> L-lactate [mitochondria] + NAD+ [mitochondria]. (No6), encoded by LDHAL6B.
- pmet_HMR_4087 [mitochondria] + 5.4466e-06 prot_Q16798 [extracellular] -> CO2 [mitochondria] + NADH [mitochondria] + pyruvate [mitochondria]. (No2), encoded by ME3.
- malate + NADP+ -> pmet_HMR_4089 in the cytosol. (arm), encoded by RWDD2A or ME1.
- pmet_HMR_4089 [cytosol] + 2.0455e-06 prot_Q9UIY3 [extracellular] -> CO2 [cytosol] + NADPH [cytosol] + pyruvate [cytosol]. (No1), encoded by RWDD2A.
- pmet_HMR_4089 [cytosol] + 2.0455e-06 prot_P48163 [extracellular] -> CO2 [cytosol] + NADPH [cytosol] + pyruvate [cytosol]. (No2), encoded by ME1.
- malate + NADP+ -> pmet_HMR_4091 in the mitochondria. (arm), encoded by ME2 or ME3.
- 5.0505e-06 prot_P23368 [extracellular] + pmet_HMR_4091 [mitochondria] -> CO2 [mitochondria] + NADPH [mitochondria] + pyruvate [mitochondria]. (No1), encoded by ME2.
- 2.0455e-06 prot_Q16798 [extracellular] + pmet_HMR_4091 [mitochondria] -> CO2 [mitochondria] + NADPH [mitochondria] + pyruvate [mitochondria]. (No2), encoded by ME3.
- acetyl-CoA [cytosol] + H2O [cytosol] + 3.8261e-05 prot_Q8WYK0 [extracellular] -> acetate [cytosol] + CoA [cytosol] + H+ [cytosol]. (No1), encoded by ACOT12.
- acetyl-CoA [mitochondria] + H2O [mitochondria] + 3.8261e-05 prot_Q8WYK0 [extracellular] -> acetate [mitochondria] + CoA [mitochondria] + H+ [mitochondria]. (No1), encoded by ACOT12.
- GTP [cytosol] + OAA [cytosol] + 5.144e-06 prot_P35558 [extracellular] -> CO2 [cytosol] + GDP [cytosol] + PEP [cytosol]. (No1), encoded by PCK1.
- CDP + H+ + PEP -> pmet_HMR_4193 in the cytosol. (arm), encoded by PKM or PKLR.
- 2.3501e-07 prot_P14618 [extracellular] + pmet_HMR_4193 [cytosol] -> CTP [cytosol] + pyruvate [cytosol]. (No1), encoded by PKM.
- 2.3501e-07 prot_P30613 [extracellular] + pmet_HMR_4193 [cytosol] -> CTP [cytosol] + pyruvate [cytosol]. (No2), encoded by PKLR.
- acetone [cytosol] + H+ [cytosol] + NADPH [cytosol] + O2 [cytosol] + 1.177e-05 prot_P05181 [extracellular] -> H2O [cytosol] + hydroxyacetone [cytosol] + NADP+ [cytosol]. (No1), encoded by CYP2E1.
- H2O + lactaldehyde + NAD+ -> pmet_HMR_8506 in the mitochondria. (arm), encoded by ALDH3A2 or ALDH2 or ALDH1B1 or ALDH9A1 or ALDH7A1.
- 7.9365e-05 prot_P51648 [extracellular] + pmet_HMR_8506 [mitochondria] -> 2 H+ [mitochondria] + L-lactate [mitochondria] + NADH [mitochondria]. (No1), encoded by ALDH3A2.
- 7.9365e-05 prot_P05091 [extracellular] + pmet_HMR_8506 [mitochondria] -> 2 H+ [mitochondria] + L-lactate [mitochondria] + NADH [mitochondria]. (No2), encoded by ALDH2.
- 7.9365e-05 prot_P30837 [extracellular] + pmet_HMR_8506 [mitochondria] -> 2 H+ [mitochondria] + L-lactate [mitochondria] + NADH [mitochondria]. (No3), encoded by ALDH1B1.
- 7.9365e-05 prot_P49189 [extracellular] + pmet_HMR_8506 [mitochondria] -> 2 H+ [mitochondria] + L-lactate [mitochondria] + NADH [mitochondria]. (No4), encoded by ALDH9A1.
- 7.9365e-05 prot_P49419 [extracellular] + pmet_HMR_8506 [mitochondria] -> 2 H+ [mitochondria] + L-lactate [mitochondria] + NADH [mitochondria]. (No5), encoded by ALDH7A1.
- (R)-S-lactoylglutathione + H2O -> pmet_HMR_8511 in the mitochondria. (arm), encoded by HAGH or HAGHL.
- 1.5964e-07 prot_Q16775 [extracellular] + pmet_HMR_8511 [mitochondria] -> D-lactate [mitochondria] + GSH [mitochondria] + H+ [mitochondria]. (No1), encoded by HAGH.
- 1.5964e-07 prot_Q6PII5 [extracellular] + pmet_HMR_8511 [mitochondria] -> D-lactate [mitochondria] + GSH [mitochondria] + H+ [mitochondria]. (No2), encoded by HAGHL.
- DHAP [cytosol] + 4.085e-05 prot_Q13825 [extracellular] -> methylglyoxal [cytosol] + Pi [cytosol]. (No1), encoded by AUH.
- H2O + NAD+ + D-lactaldehyde -> pmet_LCADi_Dm in the mitochondria. Lactaldehyde Dehydrogenase, Mitochondrial (arm), encoded by ALDH18A1 or ALDH2 or ALDH5A1 or ALDH6A1 or ALDH1B1 or ALDH4A1.
- 3.1271e-06 prot_P54886 [extracellular] + pmet_LCADi_Dm [mitochondria] -> D-lactate [mitochondria] + 2 H+ [mitochondria] + NADH [mitochondria]. Lactaldehyde Dehydrogenase, Mitochondrial (No1), encoded by ALDH18A1.
- 7.9365e-05 prot_P05091 [extracellular] + pmet_LCADi_Dm [mitochondria] -> D-lactate [mitochondria] + 2 H+ [mitochondria] + NADH [mitochondria]. Lactaldehyde Dehydrogenase, Mitochondrial (No2), encoded by ALDH2.
- 4.0258e-06 prot_P51649 [extracellular] + pmet_LCADi_Dm [mitochondria] -> D-lactate [mitochondria] + 2 H+ [mitochondria] + NADH [mitochondria]. Lactaldehyde Dehydrogenase, Mitochondrial (No3), encoded by ALDH5A1.
- 0.00012626 prot_Q02252 [extracellular] + pmet_LCADi_Dm [mitochondria] -> D-lactate [mitochondria] + 2 H+ [mitochondria] + NADH [mitochondria]. Lactaldehyde Dehydrogenase, Mitochondrial (No4), encoded by ALDH6A1.
- 7.9365e-05 prot_P30837 [extracellular] + pmet_LCADi_Dm [mitochondria] -> D-lactate [mitochondria] + 2 H+ [mitochondria] + NADH [mitochondria]. Lactaldehyde Dehydrogenase, Mitochondrial (No5), encoded by ALDH1B1.
- 2.3148e-05 prot_P30038 [extracellular] + pmet_LCADi_Dm [mitochondria] -> D-lactate [mitochondria] + 2 H+ [mitochondria] + NADH [mitochondria]. Lactaldehyde Dehydrogenase, Mitochondrial (No6), encoded by ALDH4A1.

Subsystem: Pyruvate metabolism